One subsystem of Path2Models BMID000000142092, a genome-scale metabolic model of Haloquadratum walsbyi (strain DSM 16854 / JCM 12705 / C23): 4 reactions and 3 genes.
The model assigns no subsystems; reactions are grouped by the KEGG pathway of their KEGG reaction, so a group may be only a fragment of its pathway. Arrows are two-way because the pipeline did not curate directions.

1. Chloroacetic acid halidohydrolase, EC 3.8.1.10, 3.8.1.2, 3.8.1.3, 3.8.1.9
   H(+) + glycolate + Cl(-) <=> chloroacetate + H2O  (intracellular)
   Genes: HQRW_RS04105
   KEGG R05287

2. trans-3-Chloro-2-propene-1-ol:NAD+ oxidoreductase, EC 1.1.1.1
   H(+) + NADH(2-) + trans-3-Chloroallyl aldehyde <=> 3-chloroprop-2-en-1-ol + NAD(+)  (intracellular)
   Genes: HQRW_RS13775
   KEGG R05233

3. cis-3-chloro-2-propene-1-ol:NAD+ oxidoreductase, EC 1.1.1.1
   H(+) + NADH(2-) + cis-3-Chloroallyl aldehyde <=> cis-3-chloroprop-2-en-1-ol + NAD(+)  (intracellular)
   Genes: HQRW_RS13775
   KEGG R05234

4. Formaldehyde:NAD+ oxidoreductase, EC 1.2.1.22, 1.2.1.24, 1.2.1.3, 1.2.1.32, 1.2.1.46, 1.5.1.12
   H2O + formaldehyde + NAD(+) <=> 2 H(+) + NADH(2-) + formate  (intracellular)
   Genes: HQRW_RS12215
   KEGG R00604

Genes: HQRW_RS13775, HQRW_RS12215, HQRW_RS04105

Subsystem: Chloroalkane and chloroalkene degradation